One subsystem of AGORA2 Escherichia coli KTE189, a genome-scale metabolic model of Escherichia coli KTE189, version 2.01: 86 reactions and 77 genes.

1. 2,3-Cyclic UMP 3-nucleotidohydrolase, EC 3.1.4.16
   2,3-cyclic UMP(1-) + Water => 3-UMP(2-) + proton  (cytosol)
   Genes: A13O_RS18985
   MetaNetX MNXR34

2. 2,3-Cyclic CMP 3-nucleotidohydrolase, EC 3.1.4.16
   2,3-Cyclic CMP + Water => 3-cmp + proton  (cytosol)
   Genes: A13O_RS18985
   MetaNetX MNXR35

3. 2,3-Cyclic AMP 3-nucleotidohydrolase, EC 3.1.4.16
   2,3-Cyclic AMP + Water => 3-AMP(2-) + proton  (cytosol)
   Genes: A13O_RS18985
   MetaNetX MNXR36

4. 2,3-Cyclic GMP 3-nucleotidohydrolase, EC 3.1.4.16
   2,3-Cyclic GMP + Water => 3-GMP + proton  (cytosol)
   Genes: A13O_RS18985
   MetaNetX MNXR37

5. Adenylate Kinase, EC 2.7.4.3
   AMP + ATP <=> 2 ADP  (cytosol)
   Genes: 1181735.3.640_17.peg
   Rhea 12976; KEGG R00127; MetaNetX MNXR95450

6. Adentylate Kinase (GTP), EC 2.7.4.10, 2.7.4.4
   AMP + GTP <=> ADP + GDP  (cytosol)
   Genes: 1181735.3.640_17.peg
   MetaNetX MNXR95452

7. Adenylate Cyclase, EC 4.6.1.1
   ATP => 3,5-cyclic AMP(1-) + Diphosphate  (cytosol)
   Genes: (A13O_RS21565 or WP_000281682.1 or A13O_RS03690) or (A13O_RS03690 or WP_000281682.1 or A13O_RS21565)
   Rhea 15392; KEGG R00089; MetaNetX MNXR95444

8. 3, 5-Cyclic-Nucleotide Phosphodiesterase, EC 3.1.4.17, 3.1.4.53
   3,5-cyclic AMP(1-) + Water => AMP + proton  (cytosol)
   Genes: A13O_RS03805
   Rhea 25280; KEGG R00191; MetaNetX MNXR95886

9. ADPribose Diphosphatase, EC 3.6.1.13
   ADPribose + Water => AMP + 2 proton + alpha-D-Ribose 5-phosphate  (cytosol)
   Genes: A13O_RS03795 or WP_000917117.1
   MetaNetX MNXR95480

10. AMP nucleosidase, EC 3.2.2.4
   AMP + Water => Adenine + alpha-D-Ribose 5-phosphate  (cytosol)
   Genes: A13O_RS09320 or WP_001060232.1
   MetaNetX MNXR68363

11. adenine deaminase, EC 3.5.4.2
   Adenine + Water + proton => Hypoxanthine + Ammonium  (cytosol)
   Genes: WP_001065680.1 or A13O_RS00430
   Rhea 23691; KEGG R01244; MetaNetX MNXR95443

12. hypoxanthine dehydrogenase, EC 1.17.1.4
   Water + Hypoxanthine + Nicotinamide adenine dinucleotide => proton + Nicotinamide adenine dinucleotide - reduced + Xanthine  (cytosol)
   Genes: A13O_RS04955 or A13O_RS04950 or A13O_RS04945
   Rhea 24673; KEGG R01768; MetaNetX MNXR100747

13. Purine-Nucleoside Phosphorylase (Xanthosine), EC 2.4.2.-, 2.4.2.1
   hydrogenphosphate + xanthosine <=> alpha-D-Ribose 1-phosphate + Xanthine  (cytosol)
   Genes: A13O_RS22890 or A13O_RS07010 or (WP_000283879.1 or WP_000224879.1)
   Rhea 27641; KEGG R02297; MetaNetX MNXR103349

14. Purine-Nucleoside Phosphorylase (Adenosine), EC 2.4.2.1
   Adenosine + hydrogenphosphate <=> Adenine + alpha-D-Ribose 1-phosphate  (cytosol)
   Genes: A13O_RS22890 or A13O_RS07010 or (WP_000224879.1 or WP_000283879.1)
   Rhea 27645; KEGG R01561; MetaNetX MNXR103343

15. Ap4A hydrolase, EC 3.6.1.41
   P(1),P(4)-bis(5-adenosyl) tetraphosphate(4-) + Water => 2 ADP + 2 proton  (cytosol)
   Genes: A13O_RS22545
   MetaNetX MNXR734

16. 3, 5-Bisphosphate Nucleotidase, EC 3.1.3.7, 3.1.3.97
   Water + adenosine 3,5-bismonophosphate(4-) => AMP + hydrogenphosphate  (cytosol)
   Genes: A13O_RS18980
   Rhea 10043; KEGG R00188; MetaNetX MNXR96321

17. 3,5-Cyclic-nucleotide 5-nucleotidohydrolase
   3,5-Cyclic nucleotide + Water <=> Nucleoside 5-phosphate  (cytosol)
   Genes: A13O_RS03805

18. ATPcytidine 5-Phosphotransferase, EC 2.7.1.213, 2.7.1.48
   ATP + Cytidine => ADP + CMP + proton  (cytosol)
   Genes: A13O_RS08615 or WP_001295424.1 or (WP_000808353.1 or A13O_RS05320)
   Rhea 24677; KEGG R00513; MetaNetX MNXR97041

19. cytidine kinase (GTP), EC 2.7.1.213, 2.7.1.48
   Cytidine + GTP => CMP + GDP + proton  (cytosol)
   Genes: A13O_RS08615 or WP_001295424.1 or (WP_000808353.1 or A13O_RS05320)
   Rhea 28165; KEGG R00517; MetaNetX MNXR97042

20. Cytidylate Kinase (CMP), EC 2.7.4.14, 2.7.4.25
   ATP + CMP <=> ADP + CDP  (cytosol)
   Genes: A13O_RS14800 or WP_000125016.1
   Rhea 11603; KEGG R00512; MetaNetX MNXR97047

21. adenylate kinase (CTP)
   AMP + CTP <=> ADP + CDP  (cytosol)
   Genes: 1181735.3.640_17.peg

22. Nucleoside-Diphosphate Kinase (ATP:CDP), EC 2.7.4.6
   ATP + CDP <=> ADP + CTP  (cytosol)
   Genes: A13O_RS06525 or WP_000963841.1
   Rhea 25240; KEGG R00570; MetaNetX MNXR101936

23. dCTP deaminase, EC 3.5.4.13
   CTP + Water + proton => Ammonium + UTP  (cytosol)
   Genes: WP_001234767.1 or A13O_RS08620
   MetaNetX MNXR82167

24. CTP Synthase (NH3), EC 6.3.4.2
   ATP + Ammonium + UTP => ADP + CTP + 2 proton + hydrogenphosphate  (cytosol)
   Genes: A13O_RS05425 or (WP_000207680.1 or A13O_RS03165)
   Rhea 16600; KEGG R00571; MetaNetX MNXR96944

25. ribonucleoside-triphosphate reductase (CTP), EC 1.17.4.2
   CTP + Reduced thioredoxin => dCTP + Water + Oxidized thioredoxin  (cytosol)
   Genes: A13O_RS18885
   KEGG R02022; MetaNetX MNXR104076

26. adenylate kinase (dCTP)
   AMP + dCTP <=> ADP + dCDP  (cytosol)
   Genes: 1181735.3.640_17.peg

27. Cytidylate Kinase (dCMP), EC 2.7.4.13, 2.7.4.14, 2.7.4.25
   ATP + dCMP <=> ADP + dCDP  (cytosol)
   Genes: WP_000125016.1 or A13O_RS14800
   Rhea 25097; KEGG R01665; MetaNetX MNXR97053

28. Nucleoside-Diphosphate Kinase (ATP:dCDP), EC 2.7.4.6
   ATP + dCDP <=> ADP + dCTP  (cytosol)
   Genes: A13O_RS06525 or WP_000963841.1
   Rhea 27681; KEGG R02326; MetaNetX MNXR101939

29. dCTP deaminase, EC 3.5.4.13
   dCTP + Water + proton => dUTP + Ammonium  (cytosol)
   Genes: A13O_RS08620 or WP_001234767.1
   Rhea 22683; KEGG R02325; MetaNetX MNXR97201

30. adenylate kinase (dUTP)
   AMP + dUTP <=> ADP + dUDP  (cytosol)
   Genes: 1181735.3.640_17.peg

31. Nucleoside-Diphosphate Kinase (ATP:dUDP), EC 2.7.4.6
   ATP + dUDP <=> ADP + dUTP  (cytosol)
   Genes: A13O_RS06525 or WP_000963841.1
   Rhea 28585; KEGG R02331; MetaNetX MNXR101938

32. ATP:dUMP Phosphotransferase, EC 3.2.1.18
   ATP + dUMP <=> ADP + dUDP  (cytosol)
   Genes: (A13O_RS19630 or A13O_RS00760 or WP_001295237.1) or WP_001257005.1
   MetaNetX MNXR70065

33. UTPcytidine 5-phosphotransferase, EC 2.7.1.48
   Cytidine + UTP => CMP + proton + UDP  (cytosol)
   Genes: A13O_RS08615 or WP_001295424.1 or (A13O_RS05320 or WP_000808353.1)
   MetaNetX MNXR73672

34. Nucleoside-Diphosphate Kinase (ATP:UDP), EC 2.7.4.6
   ATP + UDP <=> ADP + UTP  (cytosol)
   Genes: 1181735.3.2914_16.peg
   Rhea 25101; KEGG R00156; MetaNetX MNXR101935

35. ribonucleoside-triphosphate reductase (UTP), EC 1.17.4.2
   Reduced thioredoxin + UTP => dUTP + Water + Oxidized thioredoxin  (cytosol)
   Genes: A13O_RS18885
   KEGG R02023; MetaNetX MNXR104079

36. Uridine triphosphate:AMP phosphotransferase, EC 2.7.4.10
   AMP + UTP <=> ADP + UDP  (cytosol)
   Genes: 1181735.3.640_17.peg
   MetaNetX MNXR73615

37. Ribonucleoside-Diphosphate Reductase (CDP), EC 1.17.4.1
   CDP + Reduced thioredoxin => dCDP + Water + Oxidized thioredoxin  (cytosol)
   Genes: (A13O_RS26825 or A13O_RS07800) or (A13O_RS05940 and A13O_RS05935 and A13O_RS05945) or A13O_RS07805
   KEGG R02024; MetaNetX MNXR104064

38. Deoxyguanylate Kinase (dGMP:ATP), EC 2.7.4.12, 2.7.4.13, 2.7.4.8
   ATP + dGMP <=> ADP + dGDP  (cytosol)
   Genes: (A13O_RS19630 or WP_001295237.1 or A13O_RS00760) or (WP_001295237.1 or A13O_RS00760 or A13O_RS19630)
   Rhea 12700; KEGG R02090; MetaNetX MNXR97320

39. adenylate kinase (dGTP)
   AMP + dGTP <=> ADP + dGDP  (cytosol)
   Genes: 1181735.3.640_17.peg

40. Nucleoside-Diphosphate Kinase (ATP:dGDP), EC 2.7.4.6
   ATP + dGDP <=> ADP + dGTP  (cytosol)
   Genes: A13O_RS06525 or WP_000963841.1
   Rhea 27693; KEGG R01857; MetaNetX MNXR96118

41. Nucleoside triphosphate tripolyhydrolase, EC 3.1.5.1
   dGTP + Water => Deoxyguanosine + triphosphate(5-)  (cytosol)
   Genes: WP_000057086.1
   MetaNetX MNXR69563

42. adenylate kinase (Inorganic triphosphate), EC 2.7.4.3
   AMP + triphosphate(5-) <=> ADP + Diphosphate  (cytosol)
   Genes: WP_001220233.1 or A13O_RS17230
   MetaNetX MNXR480

43. Deoxyuridine Kinase (ATP:Deoxyuridine), EC 2.7.1.145, 2.7.1.21
   ATP + Deoxyuridine => ADP + dUMP + proton  (cytosol)
   Genes: (WP_000068076.1 or A13O_RS12545) or WP_001173653.1
   Rhea 28209; KEGG R02099; MetaNetX MNXR97817

44. Thymidylate Synthase, EC 2.1.1.45
   dUMP + 5,10-Methylenetetrahydrofolate => 7,8-Dihydrofolate + dTMP  (cytosol)
   Genes: 1181735.3.3231_20.peg
   KEGG R02101; MetaNetX MNXR104889

45. DTMP Kinase, EC 2.7.4.12, 2.7.4.13, 2.7.4.9
   ATP + dTMP => ADP + dTDP  (cytosol)
   Genes: A13O_RS13490 or WP_001257005.1
   Rhea 13520; KEGG R02094; MetaNetX MNXR97804

46. adenylate kinase (dTTP)
   AMP + dTTP <=> ADP + dTDP  (cytosol)
   Genes: 1181735.3.640_17.peg

47. Nucleoside-Diphosphate Kinase (ATP:dTDP), EC 2.7.4.6
   ATP + dTDP <=> ADP + dTTP  (cytosol)
   Genes: A13O_RS06525 or WP_000963841.1
   Rhea 27685; KEGG R02093; MetaNetX MNXR101937

48. Deoxyuridine Phosphorylase, EC 2.4.2.1, 2.4.2.2, 2.4.2.3, 2.4.2.4
   Deoxyuridine + hydrogenphosphate <=> 2-Deoxy-D-ribose 1-phosphate + uracil  (cytosol)
   Genes: A13O_RS22890 or (WP_000283879.1 or WP_000224879.1)
   Rhea 22827; KEGG R02484; MetaNetX MNXR97818

49. guanosine-5-triphosphate,3-diphosphate diphosphatase, EC 3.6.1.40
   Guanosine 3-diphosphate 5-triphosphate + Water => proton + hydrogenphosphate + Guanosine 3,5-bis(diphosphate)  (cytosol)
   Genes: WP_000535977.1 or A13O_RS21700
   MetaNetX MNXR69191

50. guanosine-3,5-bis(diphosphate) 3-diphosphatase, EC 3.1.7.2
   Water + Guanosine 3,5-bis(diphosphate) => GDP + Diphosphate  (cytosol)
   Genes: A13O_RS05415 or A13O_RS00750
   MetaNetX MNXR69771

51. Inosine hydrolase, EC 3.2.2.8
   Water + Inosine => Hypoxanthine + D-ribose  (cytosol)
   Genes: A13O_RS22655 or A13O_RS08160
   MetaNetX MNXR69281

52. Nucleoside-Diphosphate Kinase (ATP:GDP), EC 2.7.4.6
   ATP + GDP <=> ADP + GTP  (cytosol)
   Genes: A13O_RS06525 or WP_000963841.1
   Rhea 27689; KEGG R00330; MetaNetX MNXR96119

53. Nucleoside-Diphosphate Kinase (ATP:DIDP), EC 2.7.4.6
   ATP + dIDP <=> ADP + dITP(4-)  (cytosol)
   Genes: WP_000963841.1
   Rhea 30942; KEGG R03530; MetaNetX MNXR101934

54. ATP:nucleoside-phosphate phosphotransferase
   ATP + Nucleoside phosphate <=> ADP + Nucleoside diphosphate  (cytosol)
   Genes: A13O_RS19630 or WP_001295237.1 or A13O_RS00760

55. 5-Nucleotidase (dAMP), EC 3.1.3.5, 3.1.3.89
   dAMP(2-) + Water => 2-deoxyadenosine + hydrogenphosphate  (cytosol)
   Genes: A13O_RS20555 or A13O_RS17200 or A13O_RS20560 or A13O_RS20545
   Rhea 29374; KEGG R02088; MetaNetX MNXR102036

56. Deoxyadenosine Deaminase, EC 3.5.4.4
   2-deoxyadenosine + Water + proton => Deoxyinosine + Ammonium  (cytosol)
   Genes: WP_000567511.1 or A13O_RS11190
   Rhea 28193; KEGG R02556; MetaNetX MNXR97076

57. 5-Nucleotidase (AMP), EC 3.1.3.5
   AMP + Water => Adenosine + hydrogenphosphate  (cytosol)
   Genes: A13O_RS20555 or A13O_RS17200 or A13O_RS20560 or A13O_RS20545
   Rhea 29378; KEGG R00183; MetaNetX MNXR102037

58. Adenosine Kinase, EC 2.7.1.20, 2.7.1.74
   Adenosine + ATP => ADP + AMP + proton  (cytosol)
   Genes: WP_001269524.1 or A13O_RS22300
   Rhea 20827; KEGG R00185; MetaNetX MNXR95456

59. 5-Nucleotidase (dGMP), EC 3.1.3.5, 3.1.3.89
   dGMP + Water => Deoxyguanosine + hydrogenphosphate  (cytosol)
   Genes: A13O_RS20545 or A13O_RS17200 or A13O_RS20560 or A13O_RS20555
   Rhea 29382; KEGG R01968; MetaNetX MNXR102038

60. 3, 5-Cyclic-Nucleotide Phosphodiesterase, EC 3.1.4.17, 3.1.4.35
   3,5-cyclic GMP(1-) + Water => GMP + proton  (cytosol)
   Genes: A13O_RS03805
   Rhea 16960; KEGG R01234; MetaNetX MNXR100078

61. Guanylate Kinase (GMP:ATP), EC 2.7.4.8
   ATP + GMP <=> ADP + GDP  (cytosol)
   Genes: (A13O_RS00760 or WP_001295237.1 or A13O_RS19630) or (WP_001295237.1 or A13O_RS00760 or A13O_RS19630)
   Rhea 20783; KEGG R00332; MetaNetX MNXR100144

62. guanylate kinase (GMPdATP), EC 2.7.4.8
   dATP + GMP <=> dADP + GDP  (cytosol)
   Genes: A13O_RS19630 or WP_001295237.1 or A13O_RS00760
   MetaNetX MNXR69139

63. adenylate kinase (dATP)
   AMP + dATP <=> ADP + dADP  (cytosol)
   Genes: 1181735.3.640_17.peg

64. Nucleoside-Diphosphate Kinase (ATP:dADP), EC 2.7.4.6
   ATP + dADP <=> ADP + dATP  (cytosol)
   Genes: A13O_RS06525 or WP_000963841.1
   Rhea 27677; KEGG R01137; MetaNetX MNXR101940

65. ATP:AMP Phosphotransferase Ec:2.7.4.11
   ATP + dAMP(2-) <=> ADP + dADP  (cytosol)
   Genes: A13O_RS17230 or WP_001220233.1
   MetaNetX MNXR68634

66. GMP Reductase, EC 1.7.1.7
   GMP + 2 proton + Nicotinamide adenine dinucleotide phosphate - reduced => IMP + Nicotinamide adenine dinucleotide phosphate + Ammonium  (cytosol)
   Genes: 1181735.3.278.peg
   Rhea 17188; KEGG R01134; MetaNetX MNXR100382

67. Adenylosuccinate Synthase, EC 6.3.4.4
   L-aspartate + GTP + IMP => N6-(1,2-Dicarboxyethyl)-AMP + GDP + 2 proton + hydrogenphosphate  (cytosol)
   Genes: 1181735.3.4823.peg
   Rhea 15756; KEGG R01135; MetaNetX MNXR95495

68. IMP Dehydrogenase, EC 1.1.1.205
   Water + IMP + Nicotinamide adenine dinucleotide => proton + Nicotinamide adenine dinucleotide - reduced + Xanthosine 5-phosphate  (cytosol)
   Genes: 1181735.3.2900_19.peg
   Rhea 11711; KEGG R01130; MetaNetX MNXR100830

69. GMP Synthase, EC 6.3.5.2
   ATP + L-glutamine + Water + Xanthosine 5-phosphate => AMP + L-glutamate + GMP + 2 proton + Diphosphate  (cytosol)
   Genes: 1181735.3.2901_17.peg
   Rhea 11683; KEGG R01231; MetaNetX MNXR100384

70. 5-Nucleotidase (GMP), EC 3.1.3.5
   GMP + Water => Guanosine + hydrogenphosphate  (cytosol)
   Genes: A13O_RS20545 or A13O_RS17200 or A13O_RS20560 or A13O_RS20555
   Rhea 27717; KEGG R01227; MetaNetX MNXR100381

71. Guanosine ribohydrolase, EC 3.2.2.1
   Guanosine + Water => Guanine + D-ribose  (cytosol)
   Genes: A13O_RS22655 or A13O_RS08160
   MetaNetX MNXR69180

72. guanosine kinase, EC 2.7.1.73
   ATP + Guanosine => ADP + GMP + proton  (cytosol)
   Genes: A13O_RS17215
   MetaNetX MNXR2817

73. Guanosine Aminohydrolase, EC 3.5.4.15
   Guanosine + Water + proton <=> Ammonium + xanthosine  (cytosol)
   Genes: A13O_RS08825
   KEGG R02145; MetaNetX MNXR105466

74. Xanthosine hydrolase, EC 3.2.2.8
   Water + xanthosine => D-ribose + Xanthine  (cytosol)
   Genes: A13O_RS08160 or A13O_RS22655
   MetaNetX MNXR70077

75. 5-Nucleotidase (XMP), EC 3.1.3.5
   Water + Xanthosine 5-phosphate => hydrogenphosphate + xanthosine  (cytosol)
   Genes: A13O_RS20560 or A13O_RS17200 or A13O_RS20555 or A13O_RS20545
   Rhea 28533; KEGG R02719; MetaNetX MNXR102029

76. Ribonucleoside-Diphosphate Reductase (ADP), EC 1.17.4.1
   ADP + Reduced thioredoxin => dADP + Water + Oxidized thioredoxin  (cytosol)
   Genes: (A13O_RS26825 or A13O_RS07800) or (A13O_RS05940 and A13O_RS05945 and A13O_RS05935) or A13O_RS07805
   KEGG R02017; MetaNetX MNXR104060

77. Ribonucleoside-Diphosphate Reductase (GDP), EC 1.17.4.1
   GDP + Reduced thioredoxin => dGDP + Water + Oxidized thioredoxin  (cytosol)
   Genes: (A13O_RS26825 or A13O_RS07800) or (A13O_RS05935 and A13O_RS05945 and A13O_RS05940) or A13O_RS07805
   KEGG R02019; MetaNetX MNXR104062

78. Ribonucleoside-Diphosphate Reductase (UDP), EC 1.17.4.1
   Reduced thioredoxin + UDP => dUDP + Water + Oxidized thioredoxin  (cytosol)
   Genes: (A13O_RS07800 or A13O_RS26825) or (A13O_RS05940 and A13O_RS05945 and A13O_RS05935) or A13O_RS07805
   KEGG R02018; MetaNetX MNXR104066

79. ribonucleoside-triphosphate reductase (ATP), EC 1.17.4.2
   ATP + Reduced thioredoxin => dATP + Water + Oxidized thioredoxin  (cytosol)
   Genes: A13O_RS18885
   KEGG R02014; MetaNetX MNXR104070

80. ribonucleoside-triphosphate reductase (GTP), EC 1.17.4.2
   GTP + Reduced thioredoxin => dGTP + Water + Oxidized thioredoxin  (cytosol)
   Genes: A13O_RS18885
   KEGG R02020; MetaNetX MNXR104073

81. Sulfate Adenylyltransferase, EC 2.7.7.4
   ATP + proton + sulfate => 5-adenylyl sulfate(2-) + Diphosphate  (cytosol)
   Genes: 1181735.3.3120_9.peg or 1181735.3.3121_10.peg
   KEGG R00529; MetaNetX MNXR104240

82. Adenylyl-Sulfate Kinase, EC 2.7.1.25
   5-adenylyl sulfate(2-) + ATP => ADP + proton + Phosphoadenosine phosphosulfate  (cytosol)
   Genes: 1181735.3.3119.peg
   Rhea 24155; KEGG R00509; MetaNetX MNXR95159

83. Thymidine Kinase (ATP:Thymidine), EC 2.7.1.145, 2.7.1.21
   ATP + Thymidine => ADP + dTMP + proton  (cytosol)
   Genes: (A13O_RS12545 or WP_000068076.1) or WP_001173653.1
   KEGG R01567; MetaNetX MNXR104885

84. UMP Kinase, EC 2.7.4.14, 2.7.4.22, 2.7.4.4
   ATP + UMP <=> ADP + UDP  (cytosol)
   Genes: (A13O_RS17230 or WP_001220233.1) or (A13O_RS19630 or A13O_RS00760 or WP_001295237.1)
   KEGG R00158; MetaNetX MNXR105118

85. ITPcytidine 5-phosphotransferase, EC 2.7.4.14
   Cytidine + ITP(3-) => CMP + proton + IDP(3-)  (cytosol)
   Genes: (A13O_RS14800 or WP_000125016.1) or (A13O_RS05320 or WP_000808353.1)
   MetaNetX MNXR73711

86. Nucleoside-Diphosphate Kinase (ATP:IDP), EC 2.7.4.6
   ATP + IDP(3-) <=> ADP + ITP(3-)  (cytosol)
   Genes: A13O_RS06525 or WP_000963841.1
   Rhea 30350; KEGG R00722; MetaNetX MNXR101941

Subsystem: Nucleotide interconversion